BPE_RA4 (Devlin-Moyer/macaw): Toluene degradation
Organism: an organism or community that the file does not name
11 reactions and 21 genes.

1. 4-hydroxybenzaldehyde:NAD+ oxidoreductase, EC 1.2.1.28, 1.2.1.64
   H2O + NAD+ + 4-Hydroxybenzaldehyde <=> NADH + H+ + 4-Hydroxybenzoate  (system)
   Genes: BP0919

2. Benzaldehyde:NAD+ oxidoreductase, EC 1.2.1.28
   H2O + NAD+ + Benzaldehyde <=> NADH + H+ + Benzoate  (system)
   Genes: BP0919

3. toluene, ferredoxin:oxygen oxidoreductase;, EC 1.14.13.-
   H2O + Oxidized ferredoxin + Benzyl alcohol <=> Oxygen + Reduced ferredoxin + Toluene  (system)
   Genes: BP0066 or BP0065

4. Toluene,NADPH:oxogen oxidoreductase (3-hydroxylating), EC 1.14.13.-
   NADPH + Oxygen + H+ + Toluene <=> H2O + NADP+ + 3-Cresol  (system)
   Genes: BP0066 or BP0065

5. rxn03937
   Toluene <=> 4-Cresol  (system)
   Genes: BP0066 or BP0065

6. rxn03867, EC 2.3.1.-
   CoA + Benzoylsuccinyl-CoA <=> Succinyl-CoA + Benzoyl-CoA  (system)
   Genes: BP2099 or BP1784 or BP2557 or BP0636 or BP0332

7. rxn03868, EC 2.8.3.15
   Succinyl-CoA + Benzylsuccinate <=> Succinate + Benzylsuccinyl-CoA  (system)
   Genes: BP2559 or BP1779 or BP1353 or BP0143 or BP0199 or BP0642 or BP3849 or BP3709 or BP0416

8. rxn03878, EC 4.2.1.-
   H2O + E-Phenylitaconyl-CoA <=> (Hydroxymethylphenyl)succinyl-CoA  (system)
   Genes: BP3706 or BP3848

9. 3-hydroxybenzaldehyde:NAD+ oxidoreductase, EC 1.2.1.28, 1.2.1.64
   H2O + NAD+ + 3-Hydroxybenzaldehyde <=> NADH + H+ + 3-Hydroxybenzoate  (system)
   Genes: BP0919

10. dienelactone hydrolase, EC 3.1.1.45
   H2O + 3-Chloro-2-methyldienelactone <=> 3-Chloro-2-methylmaleylacetate  (system)
   Genes: BP2713 or BP1256

11. dienelactone hydrolase, EC 3.1.1.45
   H2O + 2-Chloro-5-methyl-cis-dienelactone <=> 2-Chloro-5-methylmaleylacetate  (system)
   Genes: BP2713 or BP1256